Glycine, serine, alanine, and threonine metabolism in Bacillus mycoides AH603
Subsystem of AGORA2 Bacillus mycoides AH603, a genome-scale metabolic model of Bacillus mycoides AH603, version 2.01. It holds 26 reactions and 40 genes.

reaction | equation | compartment | EC | gene rule | PMID
ALSAR: O3-Acetyl-L-serine acetate-lyase (adding 3,4-dihydroxypyridin-1-yl) | 3,4-Dihydroxypyridine + O-Acetyl-L-serine <=> 3-(3,4-Dihydroxypyridin-1-yl)-L-alanine + Acetate + 2 H+ | cytosol | - | BCERE0026_RS27995 | -
ASPKi: aspartate kinase, irreversible | L-aspartate + ATP => 4-Phospho-L-aspartate + ADP | cytosol | - | 526990.3.3694.peg or 526990.3.5783.peg | -
ASAD: aspartate-semialdehyde dehydrogenase | L-Aspartate 4-semialdehyde + NADP+ + phosphate <=> 4-Phospho-L-aspartate + H+ + NADPH | cytosol | 1.2.1.11 | 526990.3.4344_2.peg or 526990.3.5782_2.peg | -
CHOLD: choline dehydrogenase | Choline + NAD+ => betaine aldehyde + H+ + NADH | cytosol | 1.1.1.-, 1.1.1.1 | WP_016094732.1 or BCERE0026_RS10275 or WP_002065668.1 or BCERE0026_RS12180 or WP_033707066.1 or WP_033707615.1 or WP_033706484.1 or BCERE0026_RS20595 | -
BETALDHx: betaine-aldehyde dehydrogenase | betaine aldehyde + H2O + NAD+ => glycine betaine + 2 H+ + NADH | cytosol | 1.2.1.8 | BCERE0026_RS06185 | -
BETALDHy: betaine-aldehyde dehydrogenase | betaine aldehyde + H2O + NADP+ => glycine betaine + 2 H+ + NADPH | cytosol | 1.2.1.8 | BCERE0026_RS06185 | -
CYSTS2: L-Serine hydro-lyase (adding homocysteine) | Hydrogen sulfide + L-serine => L-cysteine + H2O | cytosol | - | BCERE0026_RS20585 | -
D_PROHOX: pro-D[c]:oxygen oxidoreductase (deaminating) | O2 + D-proline => 1-pyrroline-2-carboxylate + Hydrogen peroxide + H+ | cytosol | 1.4.3.3 | BCERE0026_RS12575 | -
GHMT2r: Glycine Hydroxymethyltransferase, Reversible | L-serine + 5,6,7,8-Tetrahydrofolate <=> Glycine + H2O + 5,10-Methylenetetrahydrofolate | cytosol | 2.1.2.1 | 526990.3.1500.peg | -
GCCa: glycine-cleavage complex | Glycine + H+ + Lipoylprotein => S-Aminomethyldihydrolipoylprotein + CO2 | cytosol | 1.4.4.2 | BCERE0026_RS19915 or BCERE0026_RS19910 | -
GCCb: glycine cleavage complex | S-Aminomethyldihydrolipoylprotein + 5,6,7,8-Tetrahydrofolate => Dihydrolipolprotein + 5,10-Methylenetetrahydrofolate + Ammonium | cytosol | 2.1.2.10 | (BCERE0026_RS23465 and BCERE0026_RS19905) or (WP_016096973.1 or BCERE0026_RS01435) | -
GCCc: glycine-cleavage complex | Dihydrolipolprotein + NAD+ => H+ + Lipoylprotein + NADH | cytosol | 1.8.1.4 | (unknown gene and BCERE0026_RS23465) or (BCERE0026_RS19915 and BCERE0026_RS23465 and BCERE0026_RS19910) | -
GLYATi: glycine C-acetyltransferase irreversible | Acetyl-CoA + Glycine => L-2-amino-3-oxobutanoic acid + CoA | cytosol | - | 526990.3.2464_4.peg | -
GLYD: glycerate dehydrogenase | H+ + 3-hydroxypyruvate + NADH <=> D-glycerate + NAD+ | cytosol | 1.1.1.29 | (BCERE0026_RS06480 or BCERE0026_RS23235) or (BCERE0026_RS23235 or BCERE0026_RS06480) or (BCERE0026_RS23235 or BCERE0026_RS06480) | -
GLYDy: Glycerate dehydrogenase (NADP) | H+ + 3-hydroxypyruvate + NADPH <=> D-glycerate + NADP+ | cytosol | 1.1.1.79, 1.1.1.81 | (BCERE0026_RS23235 or BCERE0026_RS06480) or (BCERE0026_RS06480 or BCERE0026_RS23235) | -
HSDx: homoserine dehydrogenase (NADH) | L-homoserine + NAD+ <=> L-Aspartate 4-semialdehyde + H+ + NADH | cytosol | 1.1.1.3 | 526990.3.1529.peg or 526990.3.3921.peg or 526990.3.4570.peg | -
HSDy: homoserine dehydrogenase (NADPH) | L-homoserine + NADP+ <=> L-Aspartate 4-semialdehyde + H+ + NADPH | cytosol | 1.1.1.3 | 526990.3.1529.peg or 526990.3.3921.peg or 526990.3.4570.peg | -
HSK: homoserine kinase | ATP + L-homoserine => ADP + H+ + O-phosphonato-L-homoserine(2-) | cytosol | 2.7.1.39 | 526990.3.3923_6.peg | -
THRS: Threonine Synthase | H2O + O-phosphonato-L-homoserine(2-) => phosphate + L-threonine | cytosol | 4.2.3.1 | 526990.3.3922.peg | -
THRAi: Threonine aldolase | L-threonine => Acetaldehyde + Glycine | cytosol | - | 526990.3.2291.peg | -
THRD: L-threonine dehydrogenase | NAD+ + L-threonine => L-2-amino-3-oxobutanoic acid + H+ + NADH | cytosol | 1.1.1.103 | 526990.3.2465.peg | -
THRD_L: L-Threonine Deaminase | L-threonine => 2-Oxobutanoate + Ammonium | cytosol | 4.3.1.19 | 526990.3.3732_3.peg | -
PGCDr: 3-Phospho-D-glycerateNAD+ 2-oxidoreductase | 3-Phospho-D-glycerate + NAD+ <=> 3-phosphonatooxypyruvate(3-) + H+ + NADH | cytosol | 1.1.1.95 | 526990.3.5121.peg | -
PSERT: Phosphoserine Transaminase | 3-phosphonatooxypyruvate(3-) + L-glutamate => 2-Oxoglutarate + O-Phospho-L-serine | cytosol | 2.6.1.52 | 526990.3.5120_2.peg | -
SARCOX: sarcosine oxidase | H2O + O2 + Sarcosine => formaldehyde + Glycine + Hydrogen peroxide | cytosol | 1.5.3.1 | unknown gene and BCERE0026_RS13025 | -
SERD_D: d_Serine deaminase | D-serine => Ammonium + Pyruvate | cytosol | 4.3.1.18 | (BCERE0026_RS08060 or BCERE0026_RS28300) or WP_002064719.1 | -

Genes: BCERE0026_RS27995, 526990.3.4344_2.peg, 526990.3.5782_2.peg, 526990.3.3694.peg, 526990.3.5783.peg, BCERE0026_RS06185, WP_016094732.1, BCERE0026_RS10275, WP_002065668.1, BCERE0026_RS12180, WP_033707066.1, WP_033707615.1, WP_033706484.1, BCERE0026_RS20595, BCERE0026_RS20585, BCERE0026_RS12575, BCERE0026_RS19915, BCERE0026_RS19910, BCERE0026_RS23465, BCERE0026_RS19905, WP_016096973.1, BCERE0026_RS01435, 526990.3.1500.peg, 526990.3.2464_4.peg, BCERE0026_RS06480, BCERE0026_RS23235, 526990.3.1529.peg, 526990.3.3921.peg, 526990.3.4570.peg, 526990.3.3923_6.peg, 526990.3.5121.peg, 526990.3.5120_2.peg, BCERE0026_RS13025, BCERE0026_RS08060, BCERE0026_RS28300, WP_002064719.1, 526990.3.2291.peg, 526990.3.2465.peg, 526990.3.3732_3.peg, 526990.3.3922.peg